One subsystem of pst_feeder (gregmedlock/psy_recon), a genome-scale metabolic model of an organism or community that the file does not name: 17 reactions and 16 genes.
The model file names no subsystems; reactions are grouped by the subsystem or pathway that their identifiers have in BiGG, VMH, KEGG or MetaCyc, so a group may be only a fragment of its pathway.

1. L-arginine carboxy-lyase (agmatine-forming), EC 4.1.1.19
   L-Arginine + H+ -> CO2 + Agmatine  (cytosol)
   Genes: PSPTO_4842

2. L-Proline:NAD+ 5-oxidoreductase, EC 1.5.1.2
   NAD + L-Proline <-> NADH + 2 H+ + 1-Pyrroline-5-carboxylate  (cytosol)
   Genes: PSPTO_5047

3. L-Proline:NADP+ 5-oxidoreductase, EC 1.5.1.2
   NADP + L-Proline <-> NADPH + 2 H+ + 1-Pyrroline-5-carboxylate  (cytosol)
   Genes: PSPTO_5047

4. N2-Acetyl-L-ornithine:2-oxoglutarate aminotransferase, EC 2.6.1.11
   2-Oxoglutarate + N-Acetylornithine <-> L-Glutamate + 2-Acetamido-5-oxopentanoate  (cytosol)
   Genes: PSPTO_2618

5. ATP:L-glutamate 5-phosphotransferase, EC 2.7.2.11
   ATP + L-Glutamate <-> ADP + L-Glutamyl 5-phosphate  (cytosol)
   Genes: PSPTO_0800

6. L-glutamate-5-semialdehyde:NADP+ 5-oxidoreductase (phosphorylating), EC 1.2.1.41
   NADPH + H+ + L-Glutamyl 5-phosphate -> NADP + Phosphate + L-Glutamate5-semialdehyde  (cytosol)
   Genes: PSPTO_4829

7. L-Glutamate 5-semialdehyde:NAD+ oxidoreductase, EC 1.2.1.88, 1.5.1.12
   H2O + NAD + L-Glutamate5-semialdehyde -> NADH + L-Glutamate + 2 H+  (cytosol)
   Genes: PSPTO_1881 or PSPTO_3644

8. Acetyl-CoA:L-glutamate N-acetyltransferase, EC 2.3.1.1
   Acetyl-CoA + L-Glutamate -> CoA + H+ + N-Acetyl-L-glutamate  (cytosol)
   Genes: PSTPO_0324

9. N2-Acetyl-L-ornithine:L-glutamate N-acetyltransferase, EC 2.3.1.35
   L-Glutamate + N-Acetylornithine <-> Ornithine + N-Acetyl-L-glutamate  (cytosol)
   Genes: PSPTO_4399

10. L-ornithine carboxy-lyase (putrescine-forming), EC 4.1.1.17
   Ornithine + H+ -> CO2 + Putrescine  (cytosol)
   Genes: PSPTO_4572

11. Carbamoyl-phosphate:L-ornithine carbamoyltransferase, EC 2.1.3.3
   Ornithine + Carbamoylphosphate -> Phosphate + H+ + Citrulline  (cytosol)
   Genes: PSPTO_4164

12. ATP:N-acetyl-L-glutamate 5-phosphotransferase, EC 2.7.2.8
   ATP + N-Acetyl-L-glutamate <-> ADP + n-acetylglutamyl-phosphate  (cytosol)
   Genes: PSPTO_0082

13. N-succinyl-L-glutamate amidohydrolase, EC 3.5.1.96
   H2O + N-Succinyl-L-glutamate <-> L-Glutamate + Succinate  (cytosol)
   Genes: PSPTO_1838

14. N2-succinyl-L-ornithine:2-oxoglutarate 5-aminotransferase, EC 2.6.1.13, 2.6.1.81
   2-Oxoglutarate + N2-Succinyl-L-ornithine <-> L-Glutamate + N-Succinyl-L-glutamate 5-semialdehyde  (cytosol)
   Genes: PSPTO_1832

15. N-succinyl-L-glutamate 5-semialdehyde:NAD+ oxidoreductase, EC 1.2.1.-, 1.2.1.71
   H2O + NAD + N-Succinyl-L-glutamate 5-semialdehyde -> NADH + 2 H+ + N-Succinyl-L-glutamate  (cytosol)
   Genes: PSPTO_1835

16. L-glutamate 5-semialdehyde dehydratase (spontaneous)
   L-Glutamate5-semialdehyde -> H2O + H+ + 1-Pyrroline-5-carboxylate  (cytosol)
   Genes: PSPTO_4829

17. 4-aminobutanal:NAD+ 1-oxidoreductase, EC 1.2.1.-, 1.2.1.19, 1.2.1.3
   H2O + NAD + 4-Aminobutanal -> NADH + 2 H+ + GABA  (cytosol)
   Genes: PSPTO_0092

Genes: PSPTO_0800, PSPTO_1881, PSPTO_3644, PSTPO_0324, PSPTO_1838, PSPTO_4842, PSPTO_4572, PSPTO_5047, PSPTO_4164, PSPTO_4399, PSPTO_2618, PSPTO_0092, PSPTO_0082, PSPTO_4829, PSPTO_1832, PSPTO_1835

Subsystem: Arginine and proline metabolism